Automatically generated from KEGG database (eljungqvist/eciGEL): Arginine and proline metabolism, Carbapenem biosynthesis
Organism: an organism or community that the file does not name
6 reactions and 2 genes.

- ATP + L-Glutamate -> ADP + L-Glutamyl 5-phosphate in the cytosol. ATP:L-glutamate 5-phosphotransferase (EC 2.7.2.11), encoded by IB49_02045. Included by getKEGGModelForOrganism (using HMMs)
- ADP + L-Glutamyl 5-phosphate -> ATP + L-Glutamate in the cytosol. ATP:L-glutamate 5-phosphotransferase (reversible) (EC 2.7.2.11), encoded by IB49_02045. Included by getKEGGModelForOrganism (using HMMs)
- NADPH + H+ + L-Glutamyl 5-phosphate -> NADP+ + Orthophosphate + L-Glutamate 5-semialdehyde in the cytosol. L-glutamate-5-semialdehyde:NADP+ 5-oxidoreductase (phosphorylating) (reversible) (EC 1.2.1.41), encoded by IB49_02050. Included by getKEGGModelForOrganism (using HMMs)
- NADP+ + Orthophosphate + L-Glutamate 5-semialdehyde -> NADPH + H+ + L-Glutamyl 5-phosphate in the cytosol. L-glutamate-5-semialdehyde:NADP+ 5-oxidoreductase (phosphorylating) (EC 1.2.1.41), encoded by IB49_02050. Included by getKEGGModelForOrganism (using HMMs)
- L-Glutamate 5-semialdehyde -> H2O + H+ + (S)-1-Pyrroline-5-carboxylate in the cytosol. L-glutamate 5-semialdehyde dehydratase (spontaneous), no gene assigned.
- H2O + H+ + (S)-1-Pyrroline-5-carboxylate -> L-Glutamate 5-semialdehyde in the cytosol. (reversible), no gene assigned.

Genes: IB49_02045, IB49_02050